One subsystem of Lactobacillus xiangfangensis strain LMG 26013 (Tjmoutinho/Lactobacillus), a genome-scale metabolic model of Lactiplantibacillus xiangfangensis: 3 reactions and 1 gene.
The model file names no subsystems; reactions are grouped by the subsystem or pathway that their identifiers have in BiGG, VMH, KEGG or MetaCyc, so a group may be only a fragment of its pathway.

- H2O + NAD + Geranial <=> NADH + 2 H+ + Geranic acid in the cytosol. rxn07875 (EC 1.2.1.-, 1.2.1.86), encoded by 942150_._3_._peg_._1604.
- H2O + NAD + (R)-(+)-Citronellal <=> NADH + 2 H+ + Citronellate in the cytosol. rxn07876 (EC 1.2.1.-), encoded by 942150_._3_._peg_._1604.
- H2O + NAD + (S)-(-)-Citronellal <=> NADH + 2 H+ + Citronellate in the cytosol. rxn07885 (EC 1.2.1.-), encoded by 942150_._3_._peg_._1604.

Subsystem: Geraniol degradation